One subsystem of metaCyc (sthiele/pyasp), a genome-scale metabolic model of an organism or community that the file does not name: 5 reactions.
The model file names no subsystems; reactions are grouped by the subsystem or pathway that their identifiers have in BiGG, VMH, KEGG or MetaCyc, so a group may be only a fragment of its pathway.

- dihydrophloroglucinol: C6H8O3 + NADP+: C21H25N7O17P3 <=> H+: H + phloroglucinol: C6H6O3 + NADPH: C21H26N7O17P3 in the CCO-CYTOSOL. dihydrophloroglucinol:NADP+ oxidoreductase, no gene assigned.
- H+: H + gallate: C7H5O5 <=> CO2: CO2 + pyrogallol: C6H6O3 in the CCO-CYTOSOL. Gallate carboxy-lyase, no gene assigned.
- dihydrophloroglucinol: C6H8O3 + OH-: HO <=> 3-hydroxy-5-oxohexanoate: C6H9O4 in the CCO-CYTOSOL. rxn07622, no gene assigned.
- 3-hydroxy-5-oxohexanoate: C6H9O4 + acetyl-CoA: C23H34N7O17P3S <=> 3-hydroxy-5- oxohexanoyl-CoA: C27H40N7O19P3S + acetate: C2H3O2 in the CCO-CYTOSOL. 3-hydroxy-5-oxohexanoyl-CoA:acetate CoA-transferase, no gene assigned.
- 3-hydroxy-5- oxohexanoyl-CoA: C27H40N7O19P3S + coenzyme A: C21H32N7O16P3S <=> (R)-3-hydroxybutanoyl-CoA: C25H38N7O18P3S + acetyl-CoA: C23H34N7O17P3S in the CCO-CYTOSOL. rxn07624, no gene assigned.

Subsystem: gallate degradation III (anaerobic)